Metabolic pathways - Eumetopias jubatus (Steller sea lion) (part 2 of 15)
KEGG pathway eju01100
Organism: Eumetopias jubatus (Steller sea lion) (Eukaryotes > Animals > Mammals > Carnivora)
Derived from the reference map by orthology, which does not show that the pathway is active here.

## N-glycan precursor biosynthesis (module M00055, complete in this genome)
2) N-Acetyl-D-glucosaminyldiphosphodolichol <=> N,N'-Chitobiosyldiphosphodolichol. UDP-N-acetyl-D-glucosamine + N-Acetyl-D-glucosaminyldiphosphodolichol <=> UDP + N,N'-Chitobiosyldiphosphodolichol (R05970, EC 2.4.1.141). Catalysed by beta-1,4-N-acetylglucosaminyltransferase: ALG13 (114200238); beta-1,4-N-acetylglucosaminyltransferase: ALG14 (114207968).
3) N,N'-Chitobiosyldiphosphodolichol <=> (GlcNAc)2 (Man)1 (PP-Dol)1. GDP-D-mannose + N,N'-Chitobiosyldiphosphodolichol <=> GDP + G00003 (R05972, EC 2.4.1.142). Catalysed by beta-1,4-mannosyltransferase: ALG1 (114219888).
4) (GlcNAc)2 (Man)1 (PP-Dol)1 <=> (GlcNAc)2 (Man)2 (PP-Dol)1. GDP-D-mannose + G00003 <=> GDP + G00004 (R05973, EC 2.4.1.132). Catalysed by alpha-1,3/alpha-1,6-mannosyltransferase: ALG2 (114213576).
5) (GlcNAc)2 (Man)2 (PP-Dol)1 <=> (GlcNAc)2 (Man)3 (PP-Dol)1. GDP-D-mannose + G00004 <=> GDP + G00005 (R06238, EC 2.4.1.257). Catalysed by alpha-1,3/alpha-1,6-mannosyltransferase: ALG2.
6) (GlcNAc)2 (Man)3 (PP-Dol)1 <=> (GlcNAc)2 (Man)4 (PP-Dol)1. G00005 + GDP-D-mannose <=> G10526 + GDP (R06127, EC 2.4.1.131). Catalysed by alpha-1,2-mannosyltransferase: ALG11 (114212810).
7) (GlcNAc)2 (Man)4 (PP-Dol)1 <=> (GlcNAc)2 (Man)5 (PP-Dol)1. G10526 + GDP-D-mannose <=> G00006 + GDP (R06128, EC 2.4.1.131). Catalysed by alpha-1,2-mannosyltransferase: ALG11.
8) (GlcNAc)2 (Man)5 (PP-Dol)1 <=> (GlcNAc)2 (Man)6 (PP-Dol)1. Dolichyl phosphate D-mannose + G00006 <=> Dolichyl phosphate + G10595 (R06258, EC 2.4.1.258). Catalysed by alpha-1,3-mannosyltransferase: ALG3 (114207156).
9) (GlcNAc)2 (Man)6 (PP-Dol)1 <=> (GlcNAc)2 (Man)7 (PP-Dol)1. Dolichyl phosphate D-mannose + G10595 <=> Dolichyl phosphate + G10596 (R06259, EC 2.4.1.259). Catalysed by alpha-1,2-mannosyltransferase: ALG9 (114211339).
10) (GlcNAc)2 (Man)7 (PP-Dol)1 <=> (GlcNAc)2 (Man)8 (PP-Dol)1. Dolichyl phosphate D-mannose + G10596 <=> Dolichyl phosphate + G10597 (R06260, EC 2.4.1.260). Catalysed by alpha-1,6-mannosyltransferase: ALG12 (114218378).
11) (GlcNAc)2 (Man)8 (PP-Dol)1 <=> (GlcNAc)2 (Man)9 (PP-Dol)1. Dolichyl phosphate D-mannose + G10597 <=> Dolichyl phosphate + G00007 (R06261, EC 2.4.1.261). Catalysed by alpha-1,2-mannosyltransferase: ALG9.
12) From the substrate of step 1: Dolichyl phosphate <=> Dolichyl beta-D-glucosyl phosphate. UDP-glucose + Dolichyl phosphate <=> UDP + Dolichyl beta-D-glucosyl phosphate (R01005, EC 2.4.1.117). Catalysed by dolichyl-phosphate beta-glucosyltransferase: ALG5 (114212344).
13) Dolichyl beta-D-glucosyl phosphate + (GlcNAc)2 (Man)9 (PP-Dol)1 <=> (Glc)1 (GlcNAc)2 (Man)9 (PP-Dol)1. Dolichyl D-glucosyl phosphate + G00007 <=> Dolichyl phosphate + G10598 (R06262, EC 2.4.1.267). Catalysed by alpha-1,3-glucosyltransferase: ALG6 (114212160).
14) (Glc)1 (GlcNAc)2 (Man)9 (PP-Dol)1 <=> (Glc)2 (GlcNAc)2 (Man)9 (PP-Dol)1. Dolichyl D-glucosyl phosphate + G10598 <=> Dolichyl phosphate + G10599 (R06263, EC 2.4.1.265). Catalysed by alpha-1,3-glucosyltransferase: ALG8 (114218725).
15) (Glc)2 (GlcNAc)2 (Man)9 (PP-Dol)1 <=> (Glc)3 (GlcNAc)2 (Man)9 (PP-Dol)1. Dolichyl D-glucosyl phosphate + G10599 <=> Dolichyl phosphate + G00008 (R06264, EC 2.4.1.256). Catalysed by alpha-1,2-glucosyltransferase: ALG10 (114216559).

## Citrate cycle (TCA cycle, Krebs cycle) (module M00009, complete in this genome)
1) Acetyl-CoA + Oxaloacetate <=> Citrate. Citrate + CoA <=> Acetyl-CoA + H2O + Oxaloacetate (R00351, EC 2.3.3.1). Catalysed by citrate synthase: CS (114214865).
2) Citrate <=> Isocitrate. Citrate <=> cis-Aconitate + H2O (R01325, EC 4.2.1.3). Catalysed by aconitate hydratase: ACO1 (114218168), ACO2 (114218348). Then: Isocitrate <=> cis-Aconitate + H2O (R01900, EC 4.2.1.3). Catalysed by aconitate hydratase: ACO1, ACO2. Alternatively: Citrate <=> Isocitrate (R01324, EC 4.2.1.3). Catalysed by aconitate hydratase: ACO1, ACO2.
3) Isocitrate <=> 2-Oxoglutarate. Isocitrate + NADP+ <=> Oxalosuccinate + NADPH + H+ (R01899, EC 1.1.1.42). Catalysed by isocitrate dehydrogenase: IDH1 (114215995), IDH2 (114223260). Then: Oxalosuccinate <=> 2-Oxoglutarate + CO2 (R00268, EC 1.1.1.42). Catalysed by isocitrate dehydrogenase: IDH1, IDH2. Alternatively: Isocitrate + NADP+ <=> 2-Oxoglutarate + CO2 + NADPH + H+ (R00267, EC 1.1.1.42). Catalysed by isocitrate dehydrogenase: IDH1, IDH2. Alternatively: Isocitrate + NAD+ <=> 2-Oxoglutarate + CO2 + NADH + H+ (R00709, EC 1.1.1.41). Catalysed by isocitrate dehydrogenase (NAD+): IDH3A (114201256), IDH3G (114201607), 114220021, IDH3B (114220675).
4) 2-Oxoglutarate + Enzyme N6-(lipoyl)lysine => [Dihydrolipoyllysine-residue succinyltransferase] S-succinyldihydrolipoyllysine. 2-Oxoglutarate + Thiamin diphosphate <=> 3-Carboxy-1-hydroxypropyl-ThPP + CO2 (R00621, EC 1.2.4.2). Catalysed by 2-oxoglutarate dehydrogenase E1 component: OGDH (114202279), OGDHL (114205382). Then: 3-Carboxy-1-hydroxypropyl-ThPP + Enzyme N6-(lipoyl)lysine <=> [Dihydrolipoyllysine-residue succinyltransferase] S-succinyldihydrolipoyllysine + Thiamin diphosphate (R03316, EC 1.2.4.2). Catalysed by 2-oxoglutarate dehydrogenase E1 component: OGDH, OGDHL. Alternatively: 2-Oxoglutarate + Enzyme N6-(lipoyl)lysine <=> [Dihydrolipoyllysine-residue succinyltransferase] S-succinyldihydrolipoyllysine + CO2 (R01700, EC 1.2.4.2). Catalysed by 2-oxoglutarate dehydrogenase E1 component: OGDH, OGDHL.
5) [Dihydrolipoyllysine-residue succinyltransferase] S-succinyldihydrolipoyllysine => Succinyl-CoA + Enzyme N6-(dihydrolipoyl)lysine. Succinyl-CoA + Enzyme N6-(dihydrolipoyl)lysine <=> CoA + [Dihydrolipoyllysine-residue succinyltransferase] S-succinyldihydrolipoyllysine (R02570, EC 2.3.1.61). Catalysed by 2-oxoglutarate dehydrogenase E2 component (dihydrolipoamide succinyltransferase): DLST (114201521).
6) Enzyme N6-(dihydrolipoyl)lysine <=> Enzyme N6-(lipoyl)lysine. Enzyme N6-(dihydrolipoyl)lysine + NAD+ <=> Enzyme N6-(lipoyl)lysine + NADH + H+ (R07618, EC 1.8.1.4). Catalysed by dihydrolipoyl dehydrogenase: DLD (114201700).
7) Succinyl-CoA <=> Succinate. GTP + Succinate + CoA <=> GDP + Orthophosphate + Succinyl-CoA (R00432, EC 6.2.1.4). Catalysed by succinyl-CoA synthetase alpha subunit: SUCLG1 (114223433); succinyl-CoA synthetase beta subunit: SUCLA2 (114211683), SUCLG2 (114214603). Alternatively: ITP + Succinate + CoA <=> IDP + Orthophosphate + Succinyl-CoA (R00727, EC 6.2.1.4). Catalysed by succinyl-CoA synthetase alpha subunit: SUCLG1; succinyl-CoA synthetase beta subunit: SUCLA2, SUCLG2.
8) Succinate <=> Fumarate. Quinone + Succinate <=> Hydroquinone + Fumarate (R02164, EC 1.3.5.1). Catalysed by succinate dehydrogenase (ubiquinone) flavoprotein subunit: SDHA (114198554); succinate dehydrogenase (ubiquinone) iron-sulfur subunit: SDHB (114213172); succinate dehydrogenase (ubiquinone) cytochrome b560 subunit: SDHC (114199177), 114221094; succinate dehydrogenase (ubiquinone) membrane anchor subunit: SDHD (114211322).
9) Fumarate <=> (S)-Malate. (S)-Malate <=> Fumarate + H2O (R01082, EC 4.2.1.2). Catalysed by fumarate hydratase, class II: FH (114215677).
10) (S)-Malate <=> Oxaloacetate. (S)-Malate + NAD+ <=> Oxaloacetate + NADH + H+ (R00342, EC 1.1.1.37). Catalysed by malate dehydrogenase: MDH1 (114198302); malate dehydrogenase: 114199971, 114210027, 114211982, MDH2 (114214464).

## Pentose phosphate pathway (Pentose phosphate cycle) (module M00004, complete in this genome)
1) beta-D-Glucose 6-phosphate <=> D-Glucono-1,5-lactone 6-phosphate. beta-D-Glucose 6-phosphate + NADP+ <=> D-Glucono-1,5-lactone 6-phosphate + NADPH + H+ (R02736, EC 1.1.1.363, 1.1.1.49). Catalysed by glucose-6-phosphate 1-dehydrogenase: 114203605, 114203606; hexose-6-phosphate dehydrogenase: H6PD (114213401). Alternatively: beta-D-Glucose 6-phosphate + NAD+ <=> D-Glucono-1,5-lactone 6-phosphate + NADH + H+ (R10907, EC 1.1.1.363). Catalysed by glucose-6-phosphate 1-dehydrogenase: 114203605, 114203606.
2) D-Glucono-1,5-lactone 6-phosphate <=> 6-Phospho-D-gluconate. D-Glucono-1,5-lactone 6-phosphate + H2O <=> 6-Phospho-D-gluconate (R02035, EC 3.1.1.31). Catalysed by 6-phosphogluconolactonase: PGLS (114196390); hexose-6-phosphate dehydrogenase: H6PD.
3) 6-Phospho-D-gluconate <=> D-Ribulose 5-phosphate. 6-Phospho-D-gluconate + NADP+ <=> D-Ribulose 5-phosphate + CO2 + NADPH + H+ (R01528, EC 1.1.1.44). Catalysed by 6-phosphogluconate dehydrogenase: PGD (114213133). Alternatively: 6-Phospho-D-gluconate + NAD+ <=> D-Ribulose 5-phosphate + CO2 + NADH + H+ (R10221, EC 1.1.1.343). Catalysed by 6-phosphogluconate dehydrogenase: PGD.
4) D-Ribulose 5-phosphate <=> D-Xylulose 5-phosphate (R01529, EC 5.1.3.1). Catalysed by ribulose-phosphate 3-epimerase: RPE (114215990).
5) From the product of step 3: D-Ribulose 5-phosphate <=> D-Ribose 5-phosphate. D-Ribose 5-phosphate <=> D-Ribulose 5-phosphate (R01056, EC 5.3.1.6). Catalysed by ribose 5-phosphate isomerase A: RPIA (114223510).
6) D-Ribose 5-phosphate + D-Xylulose 5-phosphate <=> Sedoheptulose 7-phosphate + D-Glyceraldehyde 3-phosphate. Sedoheptulose 7-phosphate + D-Glyceraldehyde 3-phosphate <=> D-Ribose 5-phosphate + D-Xylulose 5-phosphate (R01641, EC 2.2.1.1). Catalysed by transketolase: TKTL1 (114201611), TKTL2 (114210199), TKT (114225077).
7) Sedoheptulose 7-phosphate + D-Glyceraldehyde 3-phosphate <=> D-Erythrose 4-phosphate + D-Fructose 6-phosphate (R08575, EC 2.2.1.2). Catalysed by transaldolase: TALDO1 (114201514).
8) D-Erythrose 4-phosphate + D-Xylulose 5-phosphate <=> D-Fructose 6-phosphate + D-Glyceraldehyde 3-phosphate. D-Fructose 6-phosphate + D-Glyceraldehyde 3-phosphate <=> D-Erythrose 4-phosphate + D-Xylulose 5-phosphate (R01067, EC 2.2.1.1). Catalysed by transketolase: TKTL1, TKTL2, TKT.
9) D-Fructose 6-phosphate <=> alpha-D-Glucose 6-phosphate. alpha-D-Glucose 6-phosphate <=> D-Fructose 6-phosphate (R13199, EC 5.3.1.9). Catalysed by glucose-6-phosphate isomerase: GPI (114224342).
10) alpha-D-Glucose 6-phosphate <=> beta-D-Glucose 6-phosphate (R02739, EC 5.3.1.9). Catalysed by glucose-6-phosphate isomerase: GPI.

## Glycolysis (Embden-Meyerhof pathway), glucose => pyruvate (module M00001, complete in this genome)
1) alpha-D-Glucose <=> alpha-D-Glucose 6-phosphate. ATP + alpha-D-Glucose <=> ADP + alpha-D-Glucose 6-phosphate (R01786, EC 2.7.1.1, 2.7.1.2). Catalysed by hexokinase: HK3 (114208634), HK1 (114214114), HKDC1 (114214160), HK2 (114218963); glucokinase: GCK (114202278). Alternatively: alpha-D-Glucose + ADP <=> alpha-D-Glucose 6-phosphate + AMP (R09085, EC 2.7.1.147). Catalysed by ADP-dependent glucokinase: ADPGK (114206550).
2) alpha-D-Glucose 6-phosphate <=> D-Fructose 6-phosphate. Reaction R13199 (GPI), as in step 9 of module M00004.
3) D-Fructose 6-phosphate <=> D-Fructose 1,6-bisphosphate. ATP + D-Fructose 6-phosphate <=> ADP + D-Fructose 1,6-bisphosphate (R00756, EC 2.7.1.11). Catalysed by 6-phosphofructokinase 1: PFKP (114217731), PFKM (114224062), PFKL (114226395).
4) D-Fructose 1,6-bisphosphate <=> Glycerone phosphate + D-Glyceraldehyde 3-phosphate (R01068, EC 4.1.2.13). Catalysed by fructose-bisphosphate aldolase, class I: ALDOB (114213461), ALDOC (114213838), ALDOA (114214377).
5) Glycerone phosphate <=> D-Glyceraldehyde 3-phosphate. D-Glyceraldehyde 3-phosphate <=> Glycerone phosphate (R01015, EC 5.3.1.1). Catalysed by triosephosphate isomerase (TIM): TPI1 (114222464).
6) D-Glyceraldehyde 3-phosphate <=> 3-Phospho-D-glyceroyl phosphate. D-Glyceraldehyde 3-phosphate + Orthophosphate + NAD+ <=> 3-Phospho-D-glyceroyl phosphate + NADH + H+ (R01061, EC 1.2.1.12). Catalysed by glyceraldehyde 3-phosphate dehydrogenase (phosphorylating): 114196973, 114200504, 114201599, 114207154, 114207551, 114207606, 114208223, 114208903, 114211756, 114212781, 114213256, 114215339, 114215341, 114215860, 114215879, 114218440, 114222327, GAPDH (114222500), 114223666, 114223682, 114223835, 114224679; glyceraldehyde-3-phosphate dehydrogenase (phosphorylating), spermatogenic: GAPDHS (114224388).
7) 3-Phospho-D-glyceroyl phosphate <=> 3-Phospho-D-glycerate. ATP + 3-Phospho-D-glycerate <=> ADP + 3-Phospho-D-glyceroyl phosphate (R01512, EC 2.7.2.3). Catalysed by phosphoglycerate kinase: 114199782, PGK2 (114204563), PGK1 (114207477).
8) 3-Phospho-D-glycerate <=> 2-Phospho-D-glycerate. 2-Phospho-D-glycerate <=> 3-Phospho-D-glycerate (R01518, EC 5.4.2.11). Catalysed by 2,3-bisphosphoglycerate-dependent phosphoglycerate mutase: PGAM2 (114202270), PGAM1 (114205296); bisphosphoglycerate/phosphoglycerate mutase: BPGM (114211742).
9) 2-Phospho-D-glycerate <=> Phosphoenolpyruvate. 2-Phospho-D-glycerate <=> Phosphoenolpyruvate + H2O (R00658, EC 4.2.1.11). Catalysed by enolase 1/2/3: ENO1 (114213179), ENO2 (114222590), ENO3 (114225258); enolase 4: ENO4 (114223061).
10) Phosphoenolpyruvate <=> Pyruvate. ATP + Pyruvate <=> ADP + Phosphoenolpyruvate (R00200, EC 2.7.1.40). Catalysed by pyruvate kinase: PKM (114206544); pyruvate kinase isozymes R/L: PKLR (114198647).

## O-glycan biosynthesis, mannose type (core M3) (module M00872, complete in this genome)
1) Dolichyl phosphate D-mannose + [Protein]-L-serine <=> (Man)1 (Ser/Thr)1. Dolichyl phosphate D-mannose + [Protein]-L-serine <=> Dolichyl phosphate + G13027 (R07620, EC 2.4.1.109). Catalysed by dolichyl-phosphate-mannose-protein mannosyltransferase: POMT1 (114198845), POMT2 (114204435).
2) (Man)1 (Ser/Thr)1 <=> (GlcNAc)1 (Man)1 (Ser/Thr)1. UDP-N-acetyl-D-glucosamine + G13027 <=> UDP + G13087 (R11407, EC 2.4.1.312). Catalysed by protein O-mannose beta-1,4-N-acetylglucosaminyltransferase: POMGNT2 (114212296).
3) (GlcNAc)1 (Man)1 (Ser/Thr)1 <=> O-mannose core M3. G13087 + UDP-N-acetyl-D-galactosamine <=> O-mannose core M3 + UDP (R12292, EC 2.4.1.313). Catalysed by beta-1,3-N-acetylgalactosaminyltransferase 2: B3GALNT2 (114210241).
4) O-mannose core M3 <=> Phospho-core M3. O-mannose core M3 + ATP <=> Phospho-core M3 + ADP (R12293, EC 2.7.1.183). Catalysed by glycoprotein-mannosyl O6-kinase: POMK (114224858).
5) New starting compound: CTP + D-Ribitol 5-phosphate <=> CDP-ribitol. CTP + D-Ribitol 5-phosphate <=> Diphosphate + CDP-ribitol (R02921, EC 2.7.7.40). Catalysed by D-ribitol-5-phosphate cytidylyltransferase: CRPPA (114219779).
6) CDP-ribitol + Phospho-core M3 <=> (GalNAc)1 (GlcNAc)1 (Man)1 (Rib-ol)1 (P)2 (Ser/Thr)1. Phospho-core M3 + CDP-ribitol <=> G13093 + CMP (R12294, EC 2.7.8.-). Catalysed by fukutin: FKTN (114213585).
7) (GalNAc)1 (GlcNAc)1 (Man)1 (Rib-ol)1 (P)2 (Ser/Thr)1 <=> (GalNAc)1 (GlcNAc)1 (Man)1 (Rib-ol)2 (P)3 (Ser/Thr)1. G13093 + CDP-ribitol <=> G13094 + CMP (R12295, EC 2.7.8.-). Catalysed by fukutin-related protein: FKRP (114197113).
8) (GalNAc)1 (GlcNAc)1 (Man)1 (Rib-ol)2 (P)3 (Ser/Thr)1 <=> (GalNAc)1 (GlcNAc)1 (Man)1 (Rib-ol)2 (Xyl)1 (P)3 (Ser/Thr)1. UDP-D-xylose + G13094 <=> UDP + G13095 (R12244, EC 2.4.2.61). Catalysed by alpha-dystroglycan beta1,4-xylosyltransferase: RXYLT1 (114214982).
9) (GalNAc)1 (GlcNAc)1 (Man)1 (Rib-ol)2 (Xyl)1 (P)3 (Ser/Thr)1 <=> (GalNAc)1 (GlcA)1 (GlcNAc)1 (Man)1 (Rib-ol)2 (Xyl)1 (P)3 (Ser/Thr)1. G13095 + UDP-D-glucuronate <=> G13096 + UDP (R12296, EC 2.4.1.-). Catalysed by beta-1,4-glucuronyltransferase 1: B4GAT1 (114220166).
10) (GalNAc)1 (GlcA)1 (GlcNAc)1 (Man)1 (Rib-ol)2 (Xyl)1 (P)3 (Ser/Thr)1 <=> (GalNAc)1 (GlcA)1 (GlcNAc)1 (Man)1 (Rib-ol)2 (Xyl)2 (P)3 (Ser/Thr)1. G13096 + UDP-D-xylose <=> G13097 + UDP (R12297, EC 2.4.2.-). Catalysed by glycosyltransferase-like protein LARGE: LARGE1 (114197543), LARGE2 (114215127).
11) (GalNAc)1 (GlcA)1 (GlcNAc)1 (Man)1 (Rib-ol)2 (Xyl)2 (P)3 (Ser/Thr)1 <=> (GalNAc)1 (GlcA)2 (GlcNAc)1 (Man)1 (Rib-ol)2 (Xyl)2 (P)3 (Ser/Thr)1. G13097 + UDP-D-glucuronate <=> G13098 + UDP (R12298, EC 2.4.1.-). Catalysed by glycosyltransferase-like protein LARGE: LARGE1, LARGE2.

## De novo purine biosynthesis, PRPP + glutamine => IMP (module M00048, complete in this genome)
1) 5-Phospho-alpha-D-ribose 1-diphosphate + L-Glutamine <=> 5-Phosphoribosylamine. 5-Phosphoribosylamine + Diphosphate + L-Glutamate <=> L-Glutamine + 5-Phospho-alpha-D-ribose 1-diphosphate + H2O (R01072, EC 2.4.2.14). Catalysed by amidophosphoribosyltransferase: PPAT (114206810).
2) 5-Phosphoribosylamine <=> 5'-Phosphoribosylglycinamide. ATP + 5-Phosphoribosylamine + Glycine <=> ADP + Orthophosphate + 5'-Phosphoribosylglycinamide (R04144, EC 6.3.4.13). Catalysed by phosphoribosylamine--glycine ligase / phosphoribosylglycinamide formyltransferase / phosphoribosylformylglycinamidine cyclo-ligase: GART (114218318).
3) 5'-Phosphoribosylglycinamide <=> 5'-Phosphoribosyl-N-formylglycinamide. 10-Formyltetrahydrofolate + 5'-Phosphoribosylglycinamide <=> Tetrahydrofolate + 5'-Phosphoribosyl-N-formylglycinamide (R04325, EC 2.1.2.2). Catalysed by phosphoribosylamine--glycine ligase / phosphoribosylglycinamide formyltransferase / phosphoribosylformylglycinamidine cyclo-ligase: GART.
4) 5'-Phosphoribosyl-N-formylglycinamide <=> 2-(Formamido)-N1-(5'-phosphoribosyl)acetamidine. ATP + 5'-Phosphoribosyl-N-formylglycinamide + L-Glutamine + H2O <=> ADP + Orthophosphate + 2-(Formamido)-N1-(5'-phosphoribosyl)acetamidine + L-Glutamate (R04463, EC 6.3.5.3). Catalysed by phosphoribosylformylglycinamidine synthase: PFAS (114225371).
5) 2-(Formamido)-N1-(5'-phosphoribosyl)acetamidine <=> Aminoimidazole ribotide. ATP + 2-(Formamido)-N1-(5'-phosphoribosyl)acetamidine <=> ADP + Orthophosphate + Aminoimidazole ribotide (R04208, EC 6.3.3.1). Catalysed by phosphoribosylamine--glycine ligase / phosphoribosylglycinamide formyltransferase / phosphoribosylformylglycinamidine cyclo-ligase: GART.
6) Aminoimidazole ribotide <=> 5-Carboxyamino-1-(5-phospho-D-ribosyl)imidazole. Reaction R07404. No gene is listed for this step.
7) 5-Carboxyamino-1-(5-phospho-D-ribosyl)imidazole <=> 1-(5-Phospho-D-ribosyl)-5-amino-4-imidazolecarboxylate. Reaction R07405. No gene is listed for this step.
  Alternative to steps 6-7: Aminoimidazole ribotide <=> 1-(5-Phospho-D-ribosyl)-5-amino-4-imidazolecarboxylate. 1-(5-Phospho-D-ribosyl)-5-amino-4-imidazolecarboxylate <=> Aminoimidazole ribotide + CO2 (R04209, EC 4.1.1.21). Catalysed by phosphoribosylaminoimidazole carboxylase / phosphoribosylaminoimidazole-succinocarboxamide synthase: PAICS (114206674), 114206809.
8) 1-(5-Phospho-D-ribosyl)-5-amino-4-imidazolecarboxylate <=> 1-(5'-Phosphoribosyl)-5-amino-4-(N-succinocarboxamide)-imidazole. ATP + 1-(5-Phospho-D-ribosyl)-5-amino-4-imidazolecarboxylate + L-Aspartate <=> ADP + Orthophosphate + 1-(5'-Phosphoribosyl)-5-amino-4-(N-succinocarboxamide)-imidazole (R04591, EC 6.3.2.6). Catalysed by phosphoribosylaminoimidazole carboxylase / phosphoribosylaminoimidazole-succinocarboxamide synthase: PAICS, 114206809.
9) 1-(5'-Phosphoribosyl)-5-amino-4-(N-succinocarboxamide)-imidazole <=> 1-(5'-Phosphoribosyl)-5-amino-4-imidazolecarboxamide. 1-(5'-Phosphoribosyl)-5-amino-4-(N-succinocarboxamide)-imidazole <=> Fumarate + 1-(5'-Phosphoribosyl)-5-amino-4-imidazolecarboxamide (R04559, EC 4.3.2.2). Catalysed by adenylosuccinate lyase: ADSL (114218546).
10) 1-(5'-Phosphoribosyl)-5-amino-4-imidazolecarboxamide <=> 1-(5'-Phosphoribosyl)-5-formamido-4-imidazolecarboxamide. 10-Formyltetrahydrofolate + 1-(5'-Phosphoribosyl)-5-amino-4-imidazolecarboxamide <=> Tetrahydrofolate + 1-(5'-Phosphoribosyl)-5-formamido-4-imidazolecarboxamide (R04560, EC 2.1.2.3). Catalysed by phosphoribosylaminoimidazolecarboxamide formyltransferase / IMP cyclohydrolase: ATIC (114215981).
11) 1-(5'-Phosphoribosyl)-5-formamido-4-imidazolecarboxamide <=> IMP. IMP + H2O <=> 1-(5'-Phosphoribosyl)-5-formamido-4-imidazolecarboxamide (R01127, EC 3.5.4.10). Catalysed by phosphoribosylaminoimidazolecarboxamide formyltransferase / IMP cyclohydrolase: ATIC.

## Lysine degradation, lysine => saccharopine => acetoacetyl-CoA (module M00032, complete in this genome)
1) L-Lysine <=> N6-(L-1,3-Dicarboxypropyl)-L-lysine. N6-(L-1,3-Dicarboxypropyl)-L-lysine + NADP+ + H2O <=> L-Lysine + 2-Oxoglutarate + NADPH + H+ (R00716, EC 1.5.1.8). Catalysed by alpha-aminoadipic semialdehyde synthase: AASS (114210641).
2) N6-(L-1,3-Dicarboxypropyl)-L-lysine <=> L-2-Aminoadipate 6-semialdehyde. N6-(L-1,3-Dicarboxypropyl)-L-lysine + NAD+ + H2O <=> L-Glutamate + L-2-Aminoadipate 6-semialdehyde + NADH + H+ (R02313, EC 1.5.1.9). Catalysed by alpha-aminoadipic semialdehyde synthase: AASS.
3) L-2-Aminoadipate 6-semialdehyde <=> L-2-Aminoadipate. L-2-Aminoadipate 6-semialdehyde + NAD+ + H2O <=> L-2-Aminoadipate + NADH + H+ (R03102, EC 1.2.1.31). Catalysed by aldehyde dehydrogenase family 7 member A1: ALDH7A1 (114209580). Alternatively: L-2-Aminoadipate 6-semialdehyde + NADP+ + H2O <=> L-2-Aminoadipate + NADPH + H+ (R03103, EC 1.2.1.31). Catalysed by aldehyde dehydrogenase family 7 member A1: ALDH7A1.
4) L-2-Aminoadipate <=> 2-Oxoadipate. L-2-Aminoadipate + 2-Oxoglutarate <=> 2-Oxoadipate + L-Glutamate (R01939, EC 2.6.1.39). Catalysed by kynurenine/2-aminoadipate aminotransferase: AADAT (114210149).
5) 2-Oxoadipate + Enzyme N6-(lipoyl)lysine => [Dihydrolipoyllysine-residue succinyltransferase] S-glutaryldihydrolipoyllysine. 2-Oxoadipate + Enzyme N6-(lipoyl)lysine <=> [Dihydrolipoyllysine-residue succinyltransferase] S-glutaryldihydrolipoyllysine + CO2 (R01940, EC 1.2.4.-). Catalysed by 2-oxoadipate dehydrogenase E1 component: DHTKD1 (114217756). Alternatively: 2-Oxoadipate + Thiamin diphosphate <=> 4-Carboxy-1-hydroxybutyryl-ThPP + CO2 (R13166, EC 1.2.4.-). Catalysed by 2-oxoadipate dehydrogenase E1 component: DHTKD1. Then: 4-Carboxy-1-hydroxybutyryl-ThPP + Enzyme N6-(lipoyl)lysine <=> [Dihydrolipoyllysine-residue succinyltransferase] S-glutaryldihydrolipoyllysine + Thiamin diphosphate (R13167, EC 1.2.4.-). Catalysed by 2-oxoadipate dehydrogenase E1 component: DHTKD1.
6) [Dihydrolipoyllysine-residue succinyltransferase] S-glutaryldihydrolipoyllysine => Glutaryl-CoA. Glutaryl-CoA + Enzyme N6-(dihydrolipoyl)lysine <=> CoA + [Dihydrolipoyllysine-residue succinyltransferase] S-glutaryldihydrolipoyllysine (R02571, EC 2.3.1.61). Catalysed by 2-oxoglutarate dehydrogenase E2 component (dihydrolipoamide succinyltransferase): DLST.
  Alternative to steps 5-6: 2-Oxoadipate <=> Glutaryl-CoA. 2-Oxoadipate + CoA + NAD+ <=> Glutaryl-CoA + CO2 + NADH + H+ (R01933, EC 1.2.1.-). Catalysed by dihydrolipoyl dehydrogenase: DLD; 2-oxoglutarate dehydrogenase E2 component (dihydrolipoamide succinyltransferase): DLST; 2-oxoadipate dehydrogenase E1 component: DHTKD1.
7) New starting compound: Enzyme N6-(dihydrolipoyl)lysine <=> Enzyme N6-(lipoyl)lysine. Reaction R07618 (DLD), as in step 6 of module M00009.
8) From the product of step 6: Glutaryl-CoA <=> Crotonoyl-CoA. Glutaryl-CoA + Electron-transferring flavoprotein <=> Crotonoyl-CoA + Reduced electron-transferring flavoprotein + CO2 (R02488, EC 1.3.8.6). Catalysed by glutaryl-CoA dehydrogenase: GCDH (114197768).
9) Crotonoyl-CoA <=> (S)-3-Hydroxybutanoyl-CoA. Reaction R03026 (ECHS1, EHHADH, HADHA), as in step 26 of module M00087.
10) (S)-3-Hydroxybutanoyl-CoA <=> Acetoacetyl-CoA. Reaction R01975 (HADH, EHHADH), as in step 27 of module M00087.

## Methionine salvage pathway (module M00034, complete in this genome)
1) L-Methionine <=> S-Adenosyl-L-methionine. Orthophosphate + Diphosphate + S-Adenosyl-L-methionine <=> ATP + L-Methionine + H2O (R00177, EC 2.5.1.6). Catalysed by S-adenosylmethionine synthetase: MAT2B (114211946), MAT1A (114214208), MAT2A (114223456).
2) S-Adenosyl-L-methionine <=> S-Adenosylmethioninamine. S-Adenosyl-L-methionine + H+ <=> S-Adenosylmethioninamine + CO2 (R00178, EC 4.1.1.50). Catalysed by S-adenosylmethionine decarboxylase: AMD1 (114209949).
3) S-Adenosylmethioninamine <=> 5'-Methylthioadenosine. S-Adenosylmethioninamine + Putrescine <=> 5'-Methylthioadenosine + Spermidine (R01920, EC 2.5.1.16). Catalysed by spermidine synthase: SRM (114213384).
4) 5'-Methylthioadenosine <=> 5-Methylthio-D-ribose. Reaction R01401. No gene is listed for this step.
5) 5-Methylthio-D-ribose <=> S-Methyl-5-thio-D-ribose 1-phosphate. Reaction R04143. No gene is listed for this step.
  Alternative to steps 4-5: 5'-Methylthioadenosine <=> S-Methyl-5-thio-D-ribose 1-phosphate. 5'-Methylthioadenosine + Orthophosphate <=> Adenine + S-Methyl-5-thio-D-ribose 1-phosphate (R01402, EC 2.4.2.28). Catalysed by 5'-methylthioadenosine phosphorylase: MTAP (114218215); purine-nucleoside/S-methyl-5'-thioadenosine phosphorylase / adenosine deaminase: LACC1 (114211572).
6) S-Methyl-5-thio-D-ribose 1-phosphate <=> S-Methyl-5-thio-D-ribulose 1-phosphate (R04420, EC 5.3.1.23). Catalysed by methylthioribose-1-phosphate isomerase: MRI1 (114197696).
7) S-Methyl-5-thio-D-ribulose 1-phosphate <=> 2,3-Diketo-5-methylthiopentyl-1-phosphate. S-Methyl-5-thio-D-ribulose 1-phosphate <=> 2,3-Diketo-5-methylthiopentyl-1-phosphate + H2O (R07392, EC 4.2.1.109). Catalysed by methylthioribulose-1-phosphate dehydratase: APIP (114196938).
8) 2,3-Diketo-5-methylthiopentyl-1-phosphate <=> 2-Hydroxy-3-keto-5-methylthiopentenyl-1-phosphate. Reaction R07393. No gene is listed for this step.
9) 2-Hydroxy-3-keto-5-methylthiopentenyl-1-phosphate <=> 1,2-Dihydroxy-5-(methylthio)pent-1-en-3-one. Reaction R07394. No gene is listed for this step.
  Alternative to steps 8-9: 2,3-Diketo-5-methylthiopentyl-1-phosphate <=> 1,2-Dihydroxy-5-(methylthio)pent-1-en-3-one. 2,3-Diketo-5-methylthiopentyl-1-phosphate + H2O <=> 1,2-Dihydroxy-5-(methylthio)pent-1-en-3-one + Orthophosphate (R07395, EC 3.1.3.77). Catalysed by enolase-phosphatase E1: ENOPH1 (114224884).
10) 1,2-Dihydroxy-5-(methylthio)pent-1-en-3-one <=> 4-Methylthio-2-oxobutanoic acid. 1,2-Dihydroxy-5-(methylthio)pent-1-en-3-one + Oxygen <=> 4-Methylthio-2-oxobutanoic acid + Formate (R07364, EC 1.13.11.54). Catalysed by 1,2-dihydroxy-3-keto-5-methylthiopentene dioxygenase: ADI1 (114205975).
11) 4-Methylthio-2-oxobutanoic acid <=> L-Methionine. 4-Methylthio-2-oxobutanoic acid + L-Glutamate <=> L-Methionine + 2-Oxoglutarate (R07396, EC 2.6.1.5). Catalysed by tyrosine aminotransferase: TAT (114203313).

## Leucine degradation, leucine => acetoacetate + acetyl-CoA (module M00036, complete in this genome)
1) L-Leucine <=> 4-Methyl-2-oxopentanoate. L-Leucine + 2-Oxoglutarate <=> 4-Methyl-2-oxopentanoate + L-Glutamate (R01090, EC 2.6.1.42). Catalysed by branched-chain amino acid aminotransferase: BCAT2 (114199652), BCAT1 (114216653).
2) 4-Methyl-2-oxopentanoate + Enzyme N6-(lipoyl)lysine => [Dihydrolipoyllysine-residue (2-methylpropanoyl)transferase] S-(3-methylbutanoyl)dihydrolipoyllysine. 4-Methyl-2-oxopentanoate + Thiamin diphosphate <=> 3-Methyl-1-hydroxybutyl-ThPP + CO2 (R07601, EC 1.2.4.4). Catalysed by 2-oxoisovalerate dehydrogenase E1 component subunit alpha: BCKDHA (114202542); 2-oxoisovalerate dehydrogenase E1 component subunit beta: BCKDHB (114213057). Then: 3-Methyl-1-hydroxybutyl-ThPP + Enzyme N6-(lipoyl)lysine <=> [Dihydrolipoyllysine-residue (2-methylpropanoyl)transferase] S-(3-methylbutanoyl)dihydrolipoyllysine + Thiamin diphosphate (R07602, EC 1.2.4.4). Catalysed by 2-oxoisovalerate dehydrogenase E1 component subunit alpha: BCKDHA; 2-oxoisovalerate dehydrogenase E1 component subunit beta: BCKDHB.
3) [Dihydrolipoyllysine-residue (2-methylpropanoyl)transferase] S-(3-methylbutanoyl)dihydrolipoyllysine <=> 3-Methylbutanoyl-CoA + Enzyme N6-(dihydrolipoyl)lysine. 3-Methylbutanoyl-CoA + Enzyme N6-(dihydrolipoyl)lysine <=> CoA + [Dihydrolipoyllysine-residue (2-methylpropanoyl)transferase] S-(3-methylbutanoyl)dihydrolipoyllysine (R04097, EC 2.3.1.168). Catalysed by 2-oxoisovalerate dehydrogenase E2 component (dihydrolipoyl transacylase): DBT (114207878).
4) Enzyme N6-(dihydrolipoyl)lysine <=> Enzyme N6-(lipoyl)lysine. Reaction R07618 (DLD), as in step 6 of module M00009.
5) From the product of step 3: 3-Methylbutanoyl-CoA <=> 3-Methylcrotonyl-CoA. 3-Methylbutanoyl-CoA + FAD <=> 3-Methylcrotonyl-CoA + FADH2 (R04095, EC 1.3.8.4, 1.3.8.7). Catalysed by acyl-CoA dehydrogenase: ACADM; isovaleryl-CoA dehydrogenase: IVD (114221408).
